One subsystem of Path2Models BMID000000140872, a genome-scale metabolic model of Lactobacillus fermentum (strain NBRC 3956 / LMG 18251): 22 reactions and 31 genes.
The model assigns no subsystems; reactions are grouped by the KEGG pathway of their KEGG reaction, so a group may be only a fragment of its pathway. Arrows are two-way because the pipeline did not curate directions.

1. UTP:alpha-D-glucose-1-phosphate uridylyltransferase, EC 2.7.7.9
   H(+) + diphosphate(3-) + UDP-D-glucose(2-) ⇌ H(+) + UTP (3-) + alpha-D-glucose 1-phosphate(2-)  (intracellular)
   Genes: LAF_0340 or MetaCyc_GJ2S_360_MONOMER

2. alpha-D-Glucose 1-phosphate 1,6-phosphomutase, EC 5.4.2.10, 5.4.2.2, 5.4.2.5, 5.4.2.6, 5.4.2.8
   alpha-D-glucose 6-phosphate(2-) ⇌ alpha-D-glucose 1-phosphate(2-)  (intracellular)
   Genes: LAF_0350 or MetaCyc_GJ2S_370_MONOMER

3. UDP-glucose:alpha-D-galactose-1-phosphate uridylyltransferase, EC 2.7.7.12
   alpha-D-galactose 1-phosphate(2-) + UDP-D-glucose(2-) ⇌ alpha-D-glucose 1-phosphate(2-) + UDP-alpha-D-galactose  (intracellular)
   Genes: LAF_1791 or MetaCyc_GJ2S_1860_MONOMER

4. UDP-glucose 4-epimerase, EC 5.1.3.2
   UDP-D-glucose(2-) ⇌ UDP-alpha-D-galactose  (intracellular)
   Genes: LAF_0296 or MetaCyc_GJ2S_316_MONOMER

5. UTP:alpha-D-galactose-1-phosphate uridylyltransferase, EC 2.7.7.10
   H(+) + diphosphate(3-) + UDP-alpha-D-galactose ⇌ H(+) + UTP (3-) + alpha-D-galactose 1-phosphate(2-)  (intracellular)
   Genes: LAF_1791 or MetaCyc_GJ2S_1860_MONOMER

6. ATP:D-galactose 1-phosphotransferase, EC 2.7.1.6
   H(+) + alpha-D-galactose 1-phosphate(2-) + ADP ⇌ ATP + D-galactopyranose  (intracellular)
   Genes: LAF_1792

7. UTP:N-acetyl-alpha-D-glucosamine-1-phosphate uridylyltransferase, EC 2.7.7.23
   H(+) + diphosphate(3-) + UDP-N-acetyl-alpha-D-glucosamine(2-) ⇌ H(+) + UTP (3-) + N-acetyl-alpha-D-glucosamine 1-phosphate(2-)  (intracellular)
   Genes: LAF_0195 or MetaCyc_GJ2S_205_MONOMER

8. Acetyl-CoA:D-glucosamine-1-phosphate N-acetyltransferase, EC 2.3.1.157
   H(+) + CoA + N-acetyl-alpha-D-glucosamine 1-phosphate(2-) ⇌ acetyl-CoA(4-) + alpha-D-glucosamine 1-phosphate(1-)  (intracellular)
   Genes: LAF_0195 or MetaCyc_GJ2S_205_MONOMER

9. D-Glucosamine 1-phosphate 1,6-phosphomutase, EC 5.4.2.10, 5.4.2.2
   alpha-D-glucosamine 1-phosphate(1-) ⇌ 2-ammonio-2-deoxy-D-glucopyranose 6-phosphate(1-)  (intracellular)
   Genes: LAF_0381 or MetaCyc_GJ2S_403_MONOMER

10. L-glutamine:D-fructose-6-phosphate isomerase (deaminating), EC 2.6.1.16
   L-glutamine zwitterion + beta-D-fructofuranose 6-phosphate(2-) ⇌ 2-ammonio-2-deoxy-D-glucopyranose 6-phosphate(1-) + L-glutamate  (intracellular)
   Genes: LAF_0382 or LAF_0183 or MetaCyc_GJ2S_404_MONOMER

11. D-glucosamine-6-phosphate aminohydrolase (ketol isomerizing), EC 3.5.99.6
   H2O + 2-ammonio-2-deoxy-D-glucopyranose 6-phosphate(1-) ⇌ NH4(+) + beta-D-fructofuranose 6-phosphate(2-)  (intracellular)
   Genes: LAF_0183 or LAF_0382

12. alpha-D-Glucose 6-phosphate ketol-isomerase, EC 5.3.1.9
   beta-D-fructofuranose 6-phosphate(2-) ⇌ alpha-D-glucose 6-phosphate(2-)  (intracellular)
   Genes: LAF_1686 or MetaCyc_GJ2S_433_MONOMER or MetaCyc_GJ2S_1755_MONOMER

13. ATP:alpha-D-glucose 6-phosphotransferase, EC 2.7.1.1, 2.7.1.2
   H(+) + alpha-D-glucose 6-phosphate(2-) + ADP ⇌ ATP + alpha-D-glucose  (intracellular)
   Genes: LAF_1279

14. Polyphosphate:D-glucose 6-phosphotransferase, EC 2.7.1.63
   an oligophosphate + alpha-D-glucose ⇌ an oligophosphate + alpha-D-glucose 6-phosphate(2-)  (intracellular)
   Genes: LAF_1279

15. ATP:D-fructose 6-phosphotransferase, EC 2.7.1.1, 2.7.1.4
   H(+) + ADP + beta-D-fructofuranose 6-phosphate(2-) ⇌ beta-D-fructofuranose + ATP  (intracellular)
   Genes: LAF_1685 or MetaCyc_GJ2S_1754_MONOMER

16. Protein-N(pai)-phosphohistidine:sugar N(pai)-phosphotransferase, EC 2.7.1.69
   2 H(+) + D-mannopyranose 6-phosphate(2-) + Protein histidine ⇌ D-mannopyranose + Protein N(pi)-phospho-L-histidine  (intracellular)
   Genes: LAF_0391 or LAF_0392 or LAF_0393

17. ATP:D-mannose 6-phosphotransferase, EC 2.7.1.1, 2.7.1.7
   H(+) + D-mannopyranose 6-phosphate(2-) + ADP ⇌ D-mannopyranose + ATP  (intracellular)
   Genes: LAF_0391 or LAF_0392 or LAF_0393

18. Phosphoenolpyruvate:UDP-N-acetyl-D-glucosamine 1-carboxyvinyl-transferase, EC 2.5.1.7
   UDP-N-acetyl-alpha-D-glucosamine(2-) + phosphoenolpyruvate ⇌ UDP-N-acetyl-3-O-(1-carboxylatovinyl)-alpha-D-glucosamine + phosphate  (intracellular)
   Genes: LAF_0203 or MetaCyc_GJ2S_213_MONOMER or MetaCyc_GJ2S_468_MONOMER

19. UDP-N-acetylmuramate:NADP+ oxidoreductase, EC 1.1.1.158
   H(+) + NADH(2-) + UDP-N-acetyl-3-O-(1-carboxylatovinyl)-alpha-D-glucosamine ⇌ UDP-N-acetyl-alpha-D-muramate + NAD(+)  (intracellular)
   Genes: LAF_0378

20. UDP-N-acetylmuramate:NADP+ oxidoreductase, EC 1.1.1.158
   H(+) + UDP-N-acetyl-3-O-(1-carboxylatovinyl)-alpha-D-glucosamine + NADPH ⇌ NADP(+) + UDP-N-acetyl-alpha-D-muramate  (intracellular)
   Genes: LAF_0378 or MetaCyc_GJ2S_400_MONOMER

21. UDP-N-acetyl-D-glucosamine 2-epimerase, EC 5.1.3.14
   UDP-N-acetyl-alpha-D-glucosamine(2-) ⇌ UDP-N-acetyl-alpha-D-mannosamine  (intracellular)

22. D-xylose xylohydrolase, EC 3.2.1.37
   H2O + 1,4-beta-D-Xylan ⇌ D-xylose + 1,4-beta-D-Xylan  (intracellular)
   Genes: LAF_0405

Genes: LAF_1686, MetaCyc_GJ2S_433_MONOMER, MetaCyc_GJ2S_1755_MONOMER, LAF_0350, MetaCyc_GJ2S_370_MONOMER, LAF_1279, LAF_0340, MetaCyc_GJ2S_360_MONOMER, LAF_0391, LAF_0392, LAF_0393, LAF_1685, MetaCyc_GJ2S_1754_MONOMER, LAF_0296, MetaCyc_GJ2S_316_MONOMER, LAF_1791, MetaCyc_GJ2S_1860_MONOMER, LAF_1792, LAF_0382, LAF_0183, MetaCyc_GJ2S_404_MONOMER, LAF_0405, LAF_0195, MetaCyc_GJ2S_205_MONOMER, LAF_0381, MetaCyc_GJ2S_403_MONOMER, LAF_0203, MetaCyc_GJ2S_213_MONOMER, MetaCyc_GJ2S_468_MONOMER, LAF_0378, MetaCyc_GJ2S_400_MONOMER

Subsystem: Amino sugar and nucleotide sugar metabolism